Cardiolipin Biosynthesis CL(12:0/12:0/17:0/i-20:0) (SMP0189076)

Organism: Homo sapiens
Category: Metabolite Pathway / Metabolic

Description:
Cardiolipin (CL) is an important component of the inner mitochondrial membrane where it constitutes about 20% of the total lipid composition. It is essential for the optimal function of numerous enzymes that are involved in mitochondrial energy metabolism (Wikipedia). Cardiolipin biosynthesis occurs mainly in the mitochondria, but there also exists an alternative synthesis route for CDP-diacylglycerol that takes place in the endoplasmic reticulum. This second route may supplement this pathway. All membrane-localized enzymes are coloured dark green in the image. First, dihydroxyacetone phosphate (or glycerone phosphate) from glycolysis is used by the cytosolic enzyme glycerol-3-phosphate dehydrogenase [NAD(+)] to synthesize sn-glycerol 3-phosphate. Second, the mitochondrial outer membrane enzyme glycerol-3-phosphate acyltransferase esterifies an acyl-group to the sn-1 position of sn-glycerol 3-phosphate to form 1-acyl-sn-glycerol 3-phosphate (lysophosphatidic acid or LPA). Third, the enzyme 1-acyl-sn-glycerol-3-phosphate acyltransferase converts LPA into phosphatidic acid (PA or 1,2-diacyl-sn-glycerol 3-phosphate) by esterifying an acyl-group to the sn-2 position of the glycerol backbone. PA is then transferred to the inner mitochondrial membrane to continue cardiolipin synthesis. Fourth, magnesium-dependent phosphatidate cytidylyltransferase catalyzes the conversion of PA into CDP-diacylglycerol. Fifth, CDP-diacylglycerol--glycerol-3-phosphate 3-phosphatidyltransferase synthesizes phosphatidylglycerophosphate (PGP). Sixth, phosphatidylglycerophosphatase and protein-tyrosine phosphatase dephosphorylates PGP to form phosphatidylglycerol (PG). Last, cardiolipin synthase catalyzes the synthesis of cardiolipin by transferring a phosphatidyl group from a second CDP-diacylglycerol to PG. It requires a divalent metal cation cofactor.

References:
PMID 16678169, PMID 21173190, PMID 22409430, PMID 16460752, PMID 24549054, PMID 7772607, PMID 14702039, PMID 17974005